A KEGG organism pathway
Organism: Serratia sp. HRI (Prokaryotes > Bacteria > Enterobacteria > Serratia)
Derived from the reference map by orthology, which does not show that the pathway is active here.
Only part of this genome's gene assignments is listed here.

Interactions and regulation (reference wiring, genes placed by orthology)
  Key: -> activation, -| inhibition, => induced expression, =| repressed expression, --- binding, -+- dissociation, ..> indirect effect, -/- lost interaction, ... state change.
  iscS -> sseA
  iscS -> tusA
  tusA -> tusD
  tusD -> tusC; tusE
  tusE -> mnmA (binding/association)
  moaD --- moeB
  moaD -> moaE
  iscS -> moeB
  tusB -> tusC
  iscS -> thiI
  thiI --- GF111_11500 [thiF]
  thiS -> GF111_11500 [thiF]

Genes
  mnmA (GF111_02155): (GenBank) tRNA 2-thiouridine(34) synthase MnmA [K00566; EC 2.8.1.13]
  sseA (GF111_05485): (GenBank) 3-mercaptopyruvate sulfurtransferase [K01011; EC 2.8.1.1, 2.8.1.2]
  GF111_11500: HesA/MoeB/ThiF family protein [K03148; EC 2.7.7.73]
  thiI (GF111_07920): (GenBank) tRNA 4-thiouridine(8) synthase ThiI [K03151; EC 2.8.1.4]
  thiS (GF111_11505): sulfur carrier protein [K03154]
  moaE (GF111_06025): (GenBank) molybdopterin synthase catalytic subunit MoaE [K03635; EC 2.8.1.12]
  moaD (GF111_06030): sulfur-carrier protein [K03636]
  moaC (GF111_06035): (GenBank) cyclic pyranopterin monophosphate synthase MoaC [K03637; EC 4.6.1.17]
  moaB (GF111_06040): (GenBank) molybdenum cofactor biosynthesis protein B [K03638; EC 2.7.7.75]
  moaA (GF111_06045): (GenBank) GTP 3',8-cyclase MoaA [K03639; EC 4.1.99.22]
  mog (GF111_09610): (GenBank) molybdopterin adenylyltransferase [K03831; EC 2.7.7.75]
  tusA (GF111_11935): tRNA 2-thiouridine synthesizing protein A [K04085; EC 2.8.1.-]
  iscS (GF111_18985): (GenBank) cysteine desulfurase [K04487; EC 2.8.1.7]
  tusD (GF111_14710): tRNA 2-thiouridine synthesizing protein D [K07235; EC 2.8.1.-]
  tusC (GF111_14715): tRNA 2-thiouridine synthesizing protein C [K07236]
  tusB (GF111_14720): tRNA 2-thiouridine synthesizing protein B [K07237]
  tusE (GF111_03585): tRNA 2-thiouridine synthesizing protein E [K11179; EC 2.8.1.-]
  moeB (GF111_04855): (GenBank) molybdopterin-synthase adenylyltransferase MoeB [K21029; EC 2.7.7.80]

Name of this pathway: Sulfur relay system - Serratia sp. HRI
KEGG pathway serh04122
Class: Genetic Information Processing > Folding, sorting and degradation
